2-Oxocarboxylic acid metabolism - Candidatus Midichloria mitochondrii
KEGG pathway mmn01210
Organism: Candidatus Midichloria mitochondrii (Prokaryotes > Bacteria > Alphaproteobacteria > Midichloria)
Genes are placed on KEGG's reference pathway by orthology. The organism may not use every step.
Class: Pathway map

2-Oxocarboxylic acids, also called 2-oxo acids and alpha-keto acids, are the most elementary set of metabolites that includes pyruvate (2-oxopropanoate), 2-oxobutanoate, oxaloacetate (2-oxosuccinate) and 2-oxoglutarate. This diagram illustrates the architecture of chain extension and modification reaction modules for 2-oxocarboxylic acids. The chain extension module RM001 is a tricarboxylic pathway where acetyl-CoA derived carbon is used to extend the chain length by one. The chain modification modules RM002 (including RM032) and RM033, together with a reductive amination step (RC00006 or RC00036), generate basic and branched-chain amino acids, respectively. The modification module RM030 is used in the biosynthesis of glucosinolates, a class of plant secondary metabolites, for conversion to oxime followed by addition of thio-glucose moiety. Furthermore, the chain extension from 2-oxoadipate to 2-oxosuberate is followed by coenzyme B biosynthesis in methonogenic archaea.

Citrate cycle, first carbon oxidation, oxaloacetate => 2-oxoglutarate (module M00010, complete in this genome):
1. Oxaloacetate + Acetyl-CoA => Citrate. Citrate + CoA <=> Acetyl-CoA + H2O + Oxaloacetate (R00351, EC 2.3.3.1). Catalysed by citrate synthase: gltA (midi_00893).
2. Citrate => Isocitrate. Citrate <=> cis-Aconitate + H2O (R01325, EC 4.2.1.3). Catalysed by aconitate hydratase A / 2-methylisocitrate dehydratase: acnA (midi_00310). Then: Isocitrate <=> cis-Aconitate + H2O (R01900, EC 4.2.1.3). Catalysed by aconitate hydratase A / 2-methylisocitrate dehydratase: acnA. Alternatively: Citrate <=> Isocitrate (R01324, EC 4.2.1.3). Catalysed by aconitate hydratase A / 2-methylisocitrate dehydratase: acnA.
3. Isocitrate => 2-Oxoglutarate. Isocitrate + NADP+ <=> Oxalosuccinate + NADPH + H+ (R01899, EC 1.1.1.42). Catalysed by isocitrate dehydrogenase: leuB (midi_00671). Then: Oxalosuccinate <=> 2-Oxoglutarate + CO2 (R00268, EC 1.1.1.42). Catalysed by isocitrate dehydrogenase: leuB. Alternatively: Isocitrate + NADP+ <=> 2-Oxoglutarate + CO2 + NADPH + H+ (R00267, EC 1.1.1.42). Catalysed by isocitrate dehydrogenase: leuB.

Further reactions:
  3-Methyl-2-oxobutanoic acid <=> L-Valine. L-Valine + 2-Oxoglutarate <=> 3-Methyl-2-oxobutanoic acid + L-Glutamate (R01214, EC 2.6.1.42). Catalysed by branched-chain amino acid aminotransferase: ilvE (midi_00491), ilvE (midi_00593).
  (S)-3-Methyl-2-oxopentanoic acid <=> L-Isoleucine. L-Isoleucine + 2-Oxoglutarate <=> (S)-3-Methyl-2-oxopentanoic acid + L-Glutamate (R02199, EC 2.6.1.42). Catalysed by branched-chain amino acid aminotransferase: ilvE.
  L-Aspartate => 4-Phospho-L-aspartate. ATP + L-Aspartate <=> ADP + 4-Phospho-L-aspartate (R00480, EC 2.7.2.4). Catalysed by aspartate kinase: midi_00489, lysC (midi_00940).
  4-Phospho-L-aspartate => L-Aspartate 4-semialdehyde. L-Aspartate 4-semialdehyde + Orthophosphate + NADP+ <=> 4-Phospho-L-aspartate + NADPH + H+ (R02291, EC 1.2.1.11). Catalysed by aspartate-semialdehyde dehydrogenase: midi_00488.
  Links 2-Oxoglutarate + L-Phenylalanine and L-Glutamate + Phenylpyruvate. L-Phenylalanine + 2-Oxoglutarate <=> Phenylpyruvate + L-Glutamate (R00694, EC 2.6.1.1). Catalysed by aspartate aminotransferase: aspB (midi_00871).
  Links 2-Oxoglutarate + L-Tyrosine and L-Glutamate + 3-(4-Hydroxyphenyl)pyruvate. L-Tyrosine + 2-Oxoglutarate <=> 3-(4-Hydroxyphenyl)pyruvate + L-Glutamate (R00734, EC 2.6.1.1). Catalysed by aspartate aminotransferase: aspB.
  2-Oxoglutarate => Succinyl-CoA. 2-Oxoglutarate + CoA + NAD+ <=> Succinyl-CoA + CO2 + NADH + H+ (R08549, EC 1.2.1.105). Catalysed by 2-oxoglutarate dehydrogenase E1 component: sucA (midi_00688); dihydrolipoyl dehydrogenase: lpd (midi_00078), lpd (midi_00692); 2-oxoglutarate dehydrogenase E2 component (dihydrolipoamide succinyltransferase): sucB (midi_00690).
  2-Oxoadipate => Glutaryl-CoA. 2-Oxoadipate + CoA + NAD+ <=> Glutaryl-CoA + CO2 + NADH + H+ (R01933, EC 1.2.1.-). Catalysed by dihydrolipoyl dehydrogenase: lpd; 2-oxoglutarate dehydrogenase E2 component (dihydrolipoamide succinyltransferase): sucB.
  Pyruvate => Acetyl-CoA. Pyruvate + CoA + NAD+ <=> Acetyl-CoA + CO2 + NADH + H+ (R00209, EC 1.2.1.104). Catalysed by pyruvate dehydrogenase E1 component subunit alpha: acoA (midi_00053); pyruvate dehydrogenase E1 component subunit beta: acoB (midi_00054); dihydrolipoyl dehydrogenase: lpd; pyruvate dehydrogenase E2 component (dihydrolipoyllysine-residue acetyltransferase): aceF (midi_00077).
  3-Methyl-2-oxobutanoic acid => 2-Methylpropanoyl-CoA. 3-Methyl-2-oxobutanoic acid + CoA + NAD+ <=> 2-Methylpropanoyl-CoA + CO2 + NADH + H+ (R01210, EC 1.2.1.25). Catalysed by dihydrolipoyl dehydrogenase: lpd.
  2-Oxobutanoate <=> (S)-2-Aminobutanoate. (S)-2-Aminobutanoate + 2-Oxoglutarate <=> 2-Oxobutanoate + L-Glutamate (R10991, EC 2.6.1.42). Catalysed by branched-chain amino acid aminotransferase: ilvE.
  (S)-3-Methyl-2-oxopentanoic acid => (S)-2-Methylbutanoyl-CoA. (S)-3-Methyl-2-oxopentanoic acid + CoA + NAD+ <=> (S)-2-Methylbutanoyl-CoA + CO2 + NADH + H+ (R03171, EC 1.2.1.25). Catalysed by dihydrolipoyl dehydrogenase: lpd.
  Oxaloacetate <=> L-Aspartate. L-Aspartate + 2-Oxoglutarate <=> Oxaloacetate + L-Glutamate (R00355, EC 2.6.1.1). Catalysed by aspartate aminotransferase: aspB.
  4-Methyl-2-oxopentanoate <=> L-Leucine. L-Leucine + 2-Oxoglutarate <=> 4-Methyl-2-oxopentanoate + L-Glutamate (R01090, EC 2.6.1.42). Catalysed by branched-chain amino acid aminotransferase: ilvE.
  4-Methyl-2-oxopentanoate => 3-Methylbutanoyl-CoA. 4-Methyl-2-oxopentanoate + CoA + NAD+ <=> 3-Methylbutanoyl-CoA + CO2 + NADH + H+ (R01651, EC 1.2.1.25). Catalysed by dihydrolipoyl dehydrogenase: lpd.
  Links 2-Oxo-5-methylthiopentanoic acid and Homomethionine. 2-Oxo-5-methylthiopentanoic acid + L-Amino acid <=> Homomethionine + 2-Oxo acid (R08622, EC 2.6.1.-). Catalysed by branched-chain amino acid aminotransferase: ilvE.
  Links 2-Oxo-6-methylthiohexanoic acid and Dihomomethionine. 2-Oxo-6-methylthiohexanoic acid + L-Amino acid <=> Dihomomethionine + 2-Oxo acid (R08626, EC 2.6.1.-). Catalysed by branched-chain amino acid aminotransferase: ilvE.

Modules complete in this genome:
  Citrate cycle, first carbon oxidation, oxaloacetate => 2-oxoglutarate (M00010)
  Citrate cycle, second carbon oxidation, 2-oxoglutarate => oxaloacetate (M00011)
  Pyruvate oxidation, pyruvate => acetyl-CoA (M00307)
